TCA cycle in Campylobacter gracilis ATCC 33236
Subsystem of EMBL GEMs Campylobacter gracilis ATCC 33236, a genome-scale metabolic model of Campylobacter gracilis ATCC 33236. It holds 3 reactions and 6 genes.
The model file names no subsystems; reactions are grouped by the subsystem or pathway that their identifiers have in BiGG, VMH, KEGG or MetaCyc, so a group may be only a fragment of its pathway.

reaction | equation | compartment | EC | gene rule | PMID
PC: Pyruvate carboxylase | ATP + Bicarbonate + Pyruvate → ADP + H+ + Oxaloacetate + Phosphate | cytosol | 6.4.1.1 | WP_005870250.1 or (WP_005870250.1 and WP_005871490.1) | -
FRD5 | Fumarate + Menaquinol 6 → Succinate + Menaquinone 6 | cytosol | 1.3.99.1 | WP_005872117.1 and WP_005872118.1 and WP_005872119.1 | -
MDH4 | L-Malate + Menaquinone 6 → Oxaloacetate + Menaquinol 6 | cytosol | 1.1.99.16 | WP_005871787.1 | -